A KEGG organism pathway
Organism: Escherichia coli APEC O78 (APEC) (Prokaryotes > Bacteria > Enterobacteria > Escherichia) (part 2 of 2)
The steps and any description are KEGG's general ones. This genome's genes are matched to them by orthology.

Reaction sequence 10
3) 2-Oxo-3-hydroxy-4-phosphobutanoate <=> O-Phospho-4-hydroxy-L-threonine. O-Phospho-4-hydroxy-L-threonine + 2-Oxoglutarate <=> 2-Oxo-3-hydroxy-4-phosphobutanoate + L-Glutamate (R05085, EC 2.6.1.52). Catalysed by phosphoserine aminotransferase: APECO78_08515.
4) O-Phospho-4-hydroxy-L-threonine => 2-Amino-3-oxo-4-phosphonooxybutyrate. O-Phospho-4-hydroxy-L-threonine + NAD+ <=> 2-Amino-3-oxo-4-phosphonooxybutyrate + NADH + H+ (R05681, EC 1.1.1.262). Catalysed by 4-hydroxythreonine-4-phosphate dehydrogenase: pdxA (APECO78_03720).
5) 2-Amino-3-oxo-4-phosphonooxybutyrate => 3-Amino-2-oxopropyl phosphate. 2-Amino-3-oxo-4-phosphonooxybutyrate <=> 3-Amino-2-oxopropyl phosphate + CO2 (R07406, EC 1.1.1.262). Catalysed by 4-hydroxythreonine-4-phosphate dehydrogenase: pdxA.
6) 3-Amino-2-oxopropyl phosphate => Pyridoxine phosphate. 3-Amino-2-oxopropyl phosphate + 1-Deoxy-D-xylulose 5-phosphate <=> Pyridoxine phosphate + Orthophosphate + 2 H2O (R05838, EC 2.6.99.2). Catalysed by pyridoxine 5-phosphate synthase: APECO78_16555.
7) Pyridoxine phosphate => Pyridoxal phosphate. Pyridoxine phosphate + Oxygen <=> Hydrogen peroxide + Pyridoxal phosphate (R00278, EC 1.4.3.5). Catalysed by pyridoxamine 5'-phosphate oxidase: APECO78_12010.

Reaction sequence 11
1) L-Glutamine => Carbamoyl phosphate. 2 ATP + L-Glutamine + HCO3- + H2O <=> 2 ADP + Orthophosphate + L-Glutamate + Carbamoyl phosphate (R00575, EC 6.3.5.5). Catalysed by carbamoyl-phosphate synthase large subunit: APECO78_03625; carbamoyl-phosphate synthase small subunit: APECO78_03620.
2) Carbamoyl phosphate => N-Carbamoyl-L-aspartate. Carbamoyl phosphate + L-Aspartate <=> Orthophosphate + N-Carbamoyl-L-aspartate (R01397, EC 2.1.3.2). Catalysed by aspartate carbamoyltransferase catalytic subunit: APECO78_02195; aspartate carbamoyltransferase regulatory subunit: APECO78_02190.
3) N-Carbamoyl-L-aspartate => (S)-Dihydroorotate. (S)-Dihydroorotate + H2O <=> N-Carbamoyl-L-aspartate (R01993, EC 3.5.2.3). Catalysed by dihydroorotase: APECO78_09275.
4) (S)-Dihydroorotate => Orotate. (S)-Dihydroorotate + Quinone <=> Orotate + Hydroquinone (R01868, EC 1.3.5.2). Catalysed by dihydroorotate dehydrogenase: APECO78_08715.
5) Orotate + 5-Phospho-alpha-D-ribose 1-diphosphate => Orotidine 5'-phosphate. Orotidine 5'-phosphate + Diphosphate <=> Orotate + 5-Phospho-alpha-D-ribose 1-diphosphate (R01870, EC 2.4.2.10). Catalysed by orotate phosphoribosyltransferase: APECO78_22045.
6) Orotidine 5'-phosphate => UMP. Orotidine 5'-phosphate <=> UMP + CO2 (R00965, EC 4.1.1.23). Catalysed by orotidine-5'-phosphate decarboxylase: APECO78_10275.

Reaction sequence 12
1) UMP <=> UDP. ATP + UMP <=> ADP + UDP (R00158, EC 2.7.4.22). Catalysed by uridylate kinase: APECO78_04285.
2) UDP <=> UTP. ATP + UDP <=> ADP + UTP (R00156, EC 2.7.4.6). Catalysed by nucleoside-diphosphate kinase: APECO78_16320.
3) UTP => CTP. ATP + UTP + Ammonia <=> ADP + Orthophosphate + CTP (R00571, EC 6.3.4.2). Catalysed by CTP synthase: APECO78_17515. Alternatively: ATP + UTP + L-Glutamine + H2O <=> ADP + Orthophosphate + CTP + L-Glutamate (R00573, EC 6.3.4.2). Catalysed by CTP synthase: APECO78_17515.
4) CTP <=> CDP. ATP + CDP <=> ADP + CTP (R00570, EC 2.7.4.6). Catalysed by nucleoside-diphosphate kinase: APECO78_16320.

Reaction sequence 13
1) L-Aspartate => Iminoaspartate. L-Aspartate + Oxygen <=> Iminoaspartate + Hydrogen peroxide (R00481, EC 1.4.3.16). Catalysed by L-aspartate oxidase: APECO78_16610.
2) Iminoaspartate => Quinolinate. Quinolinate + 2 H2O + Orthophosphate <=> Iminoaspartate + Glycerone phosphate (R04292, EC 2.5.1.72). Catalysed by quinolinate synthase: APECO78_07245.
3) Quinolinate => Nicotinate D-ribonucleotide. Nicotinate D-ribonucleotide + Diphosphate + CO2 <=> Quinolinate + 5-Phospho-alpha-D-ribose 1-diphosphate (R03348, EC 2.4.2.19). Catalysed by nicotinate-nucleotide pyrophosphorylase (carboxylating): APECO78_03985.
4) Nicotinate D-ribonucleotide => Deamino-NAD+. ATP + Nicotinate D-ribonucleotide <=> Diphosphate + Deamino-NAD+ (R03005, EC 2.7.7.18). Catalysed by nicotinate-nucleotide adenylyltransferase: APECO78_06775.
5) Deamino-NAD+ => NAD+. ATP + Deamino-NAD+ + Ammonia <=> AMP + Diphosphate + NAD+ (R00189, EC 6.3.1.5). Catalysed by NAD+ synthase: nadE (APECO78_12530).

Reaction sequence 14
1) L-Valine <=> 3-Methyl-2-oxobutanoic acid. L-Valine + 2-Oxoglutarate <=> 3-Methyl-2-oxobutanoic acid + L-Glutamate (R01214, EC 2.6.1.42). Catalysed by branched-chain amino acid aminotransferase: APECO78_22695.
2) 3-Methyl-2-oxobutanoic acid => 2-Dehydropantoate. 5,10-Methylenetetrahydrofolate + 3-Methyl-2-oxobutanoic acid + H2O <=> Tetrahydrofolate + 2-Dehydropantoate (R01226, EC 2.1.2.11). Catalysed by 3-methyl-2-oxobutanoate hydroxymethyltransferase: panB (APECO78_04110).
3) 2-Dehydropantoate => (R)-Pantoate. (R)-Pantoate + NADP+ <=> 2-Dehydropantoate + NADPH + H+ (R02472, EC 1.1.1.169). Catalysed by 2-dehydropantoate 2-reductase: APECO78_05635.
4) New starting compound: L-Aspartate => beta-Alanine. L-Aspartate <=> beta-Alanine + CO2 (R00489, EC 4.1.1.11). Catalysed by aspartate 1-decarboxylase: APECO78_04095.
5) (R)-Pantoate + beta-Alanine => Pantothenate. ATP + (R)-Pantoate + beta-Alanine <=> AMP + Diphosphate + Pantothenate (R02473, EC 6.3.2.1). Catalysed by pantoate--beta-alanine ligase: panC (APECO78_04105).

Reaction sequence 15
1) Pantothenate => D-4'-Phosphopantothenate. ATP + Pantothenate <=> ADP + D-4'-Phosphopantothenate (R03018, EC 2.7.1.33). Catalysed by type I pantothenate kinase: APECO78_00650.
2) D-4'-Phosphopantothenate => (R)-4'-Phosphopantothenoyl-L-cysteine. CTP + D-4'-Phosphopantothenate + L-Cysteine <=> CMP + Diphosphate + (R)-4'-Phosphopantothenoyl-L-cysteine (R04231, EC 6.3.2.5). Catalysed by phosphopantothenoylcysteine decarboxylase / phosphopantothenate---cysteine ligase: APECO78_22025.
3) (R)-4'-Phosphopantothenoyl-L-cysteine => Pantetheine 4'-phosphate. (R)-4'-Phosphopantothenoyl-L-cysteine <=> Pantetheine 4'-phosphate + CO2 (R03269, EC 4.1.1.36). Catalysed by phosphopantothenoylcysteine decarboxylase / phosphopantothenate---cysteine ligase: APECO78_22025.
4) Pantetheine 4'-phosphate => Dephospho-CoA. ATP + Pantetheine 4'-phosphate <=> Diphosphate + Dephospho-CoA (R03035, EC 2.7.7.3). Catalysed by pantetheine-phosphate adenylyltransferase: APECO78_22000.
5) Dephospho-CoA => CoA. ATP + Dephospho-CoA <=> ADP + CoA (R00130, EC 2.7.1.24). Catalysed by dephospho-CoA kinase: APECO78_03960.

Reaction sequence 16
1) Pimeloyl-[acyl-carrier protein] => 8-Amino-7-oxononanoate. Pimeloyl-[acyl-carrier protein] + L-Alanine <=> 8-Amino-7-oxononanoate + Acyl-carrier protein + CO2 (R10124, EC 2.3.1.47). Catalysed by 8-amino-7-oxononanoate synthase: APECO78_07550, APECO78_18680.
2) New starting compound: Pimeloyl-CoA => 8-Amino-7-oxononanoate. Pimeloyl-CoA + L-Alanine <=> 8-Amino-7-oxononanoate + CoA + CO2 (R03210, EC 2.3.1.47). Catalysed by 8-amino-7-oxononanoate synthase: APECO78_07550, APECO78_18680.
3) 8-Amino-7-oxononanoate => 7,8-Diaminononanoate. S-Adenosyl-L-methionine + 8-Amino-7-oxononanoate <=> S-Adenosyl-4-methylthio-2-oxobutanoate + 7,8-Diaminononanoate (R03231, EC 2.6.1.62). Catalysed by adenosylmethionine---8-amino-7-oxononanoate aminotransferase: APECO78_07540.
4) 7,8-Diaminononanoate => Dethiobiotin. ATP + 7,8-Diaminononanoate + CO2 <=> ADP + Orthophosphate + Dethiobiotin (R03182, EC 6.3.3.3). Catalysed by dethiobiotin synthetase: bioD (APECO78_07560), APECO78_11765.
5) Dethiobiotin => Biotin. Dethiobiotin + Sulfur donor + 2 S-Adenosyl-L-methionine + 2 e- + 2 H+ <=> Biotin + 2 L-Methionine + 2 5'-Deoxyadenosine (R01078, EC 2.8.1.6). Catalysed by biotin synthase: APECO78_07545.

Reaction sequence 17
1) GTP => (8S)-3',8-Cyclo-7,8-dihydroguanosine 5'-triphosphate. GTP + S-Adenosyl-L-methionine + Reduced acceptor <=> (8S)-3',8-Cyclo-7,8-dihydroguanosine 5'-triphosphate + 5'-Deoxyadenosine + L-Methionine + Acceptor (R09394, EC 4.1.99.22). Catalysed by GTP 3',8-cyclase: APECO78_07575.
2) (8S)-3',8-Cyclo-7,8-dihydroguanosine 5'-triphosphate => Precursor Z. (8S)-3',8-Cyclo-7,8-dihydroguanosine 5'-triphosphate + H2O <=> Precursor Z + Diphosphate (R11372, EC 4.6.1.17). Catalysed by cyclic pyranopterin monophosphate synthase: APECO78_07585.
3) Precursor Z => Molybdopterin. Precursor Z + 2 Thiocarboxy-[sulfur-carrier protein] <=> Molybdopterin + 2 Sulfur-carrier protein (R09395, EC 2.8.1.12). Catalysed by molybdopterin synthase catalytic subunit: moaE (APECO78_07595).
4) Molybdopterin => Adenylated molybdopterin. ATP + Molybdopterin <=> Diphosphate + Adenylated molybdopterin (R09726, EC 2.7.7.75). Catalysed by molybdopterin adenylyltransferase: APECO78_07580; molybdopterin adenylyltransferase: APECO78_03500.
5) Adenylated molybdopterin => Molybdoenzyme molybdenum cofactor. Adenylated molybdopterin + Molybdate <=> Molybdoenzyme molybdenum cofactor + AMP + H2O (R09735, EC 2.10.1.1). Catalysed by molybdopterin molybdotransferase: APECO78_07805.

Reaction sequence 18
1) IMP => N6-(1,2-Dicarboxyethyl)-AMP. GTP + IMP + L-Aspartate <=> GDP + Orthophosphate + N6-(1,2-Dicarboxyethyl)-AMP (R01135, EC 6.3.4.4). Catalysed by adenylosuccinate synthase: APECO78_01815.
2) N6-(1,2-Dicarboxyethyl)-AMP => AMP. N6-(1,2-Dicarboxyethyl)-AMP <=> Fumarate + AMP (R01083, EC 4.3.2.2). Catalysed by adenylosuccinate lyase: APECO78_09615.
3) AMP => ADP. ATP + AMP <=> 2 ADP (R00127, EC 2.7.4.3). Catalysed by adenylate kinase: APECO78_05890.
4) ADP => ATP. ATP + NDP <=> ADP + Nucleoside triphosphate (R00331, EC 2.7.4.6). Catalysed by nucleoside-diphosphate kinase: APECO78_16320.

Reaction sequence 19
1) Octanoyl-[acp] => [Lipoyl-carrier protein E2]-N6-octanoyl-L-lysine. Octanoyl-[acp] + Lipoyl-carrier protein E2 <=> [Lipoyl-carrier protein E2]-N6-octanoyl-L-lysine + Acyl-carrier protein (R12427, EC 2.3.1.181). Catalysed by lipoyl(octanoyl) transferase: APECO78_06730.
2) [Lipoyl-carrier protein E2]-N6-octanoyl-L-lysine => Enzyme N6-(dihydrolipoyl)lysine. [Lipoyl-carrier protein E2]-N6-octanoyl-L-lysine + [Fe-S] cluster scaffold protein carrying a [4Fe-4S]2+ cluster + 2 S-Adenosyl-L-methionine + 2 Reduced [2Fe-2S] ferredoxin + 8 H+ <=> Enzyme N6-(dihydrolipoyl)lysine + [Fe-S] cluster scaffold protein + 2 Hydrogen sulfide + 4 Fe2+ + 2 L-Methionine + 2 5'-Deoxyadenosine + 2 Oxidized [2Fe-2S] ferredoxin (R12423, EC 2.8.1.8). Catalysed by lipoyl synthase: APECO78_06715.
3) From the substrate of step 1: Octanoyl-[acp] => [Glycine cleavage system H]-N6-octanoyl-L-lysine. Octanoyl-[acp] + Glycine cleavage system H <=> [Glycine cleavage system H]-N6-octanoyl-L-lysine + Acyl-carrier protein (R12428, EC 2.3.1.181). Catalysed by lipoyl(octanoyl) transferase: APECO78_06730.
4) [Glycine cleavage system H]-N6-octanoyl-L-lysine => Dihydrolipoylprotein. [Glycine cleavage system H]-N6-octanoyl-L-lysine + [Fe-S] cluster scaffold protein carrying a [4Fe-4S]2+ cluster + 2 S-Adenosyl-L-methionine + 2 Reduced [2Fe-2S] ferredoxin + 8 H+ <=> Dihydrolipoylprotein + [Fe-S] cluster scaffold protein + 2 Hydrogen sulfide + 4 Fe2+ + 2 L-Methionine + 2 5'-Deoxyadenosine + 2 Oxidized [2Fe-2S] ferredoxin (R12424, EC 2.8.1.8). Catalysed by lipoyl synthase: APECO78_06715.

Reaction sequence 20
1) L-Glutamate => gamma-L-Glutamyl-L-cysteine. ATP + L-Glutamate + L-Cysteine <=> ADP + Orthophosphate + gamma-L-Glutamyl-L-cysteine (R00894, EC 6.3.2.2). Catalysed by glutamate---cysteine ligase: APECO78_17025.
2) gamma-L-Glutamyl-L-cysteine => Glutathione. ATP + gamma-L-Glutamyl-L-cysteine + Glycine <=> ADP + Orthophosphate + Glutathione (R00497, EC 6.3.2.3). Catalysed by glutathione synthase: APECO78_18470.

Reaction sequence 21 (genes listed for only part of it)
1) Cob(II)yrinate a,c diamide => Adenosyl cobyrinate a,c diamide. 2 ATP + 2 Cob(II)yrinate a,c diamide + [Reduced NADPH---hemoprotein reductase] <=> 2 Triphosphate + 2 Adenosyl cobyrinate a,c diamide + [Oxidized NADPH---hemoprotein reductase] (R12184, EC 2.5.1.17). Catalysed by cob(I)alamin adenosyltransferase: APECO78_10205.
2) Adenosyl cobyrinate a,c diamide => Adenosyl cobyrinate hexaamide. Reaction R05225. No gene is listed for this step.
3) Adenosyl cobyrinate hexaamide => Adenosyl cobinamide. Reaction R07302. No gene is listed for this step.
4) Adenosyl cobinamide => Adenosyl cobinamide phosphate. Adenosyl cobinamide + ATP <=> Adenosyl cobinamide phosphate + ADP (R05221, EC 2.7.1.156). Catalysed by adenosylcobinamide kinase / adenosylcobinamide-phosphate guanylyltransferase: cobU (APECO78_13760). Alternatively: Adenosyl cobinamide + GTP <=> Adenosyl cobinamide phosphate + GDP (R06558, EC 2.7.1.156). Catalysed by adenosylcobinamide kinase / adenosylcobinamide-phosphate guanylyltransferase: cobU.
5) Adenosyl cobinamide phosphate => Adenosine-GDP-cobinamide. Adenosyl cobinamide phosphate + GTP <=> Adenosine-GDP-cobinamide + Diphosphate (R05222, EC 2.7.7.62). Catalysed by adenosylcobinamide kinase / adenosylcobinamide-phosphate guanylyltransferase: cobU.
6) New starting compound: Dimethylbenzimidazole => N1-(5-Phospho-alpha-D-ribosyl)-5,6-dimethylbenzimidazole. Nicotinate D-ribonucleotide + Dimethylbenzimidazole <=> Nicotinate + N1-(5-Phospho-alpha-D-ribosyl)-5,6-dimethylbenzimidazole + H+ (R04148, EC 2.4.2.21). Catalysed by nicotinate-nucleotide--dimethylbenzimidazole phosphoribosyltransferase: cobT (APECO78_13750).
7) N1-(5-Phospho-alpha-D-ribosyl)-5,6-dimethylbenzimidazole => alpha-Ribazole. N1-(5-Phospho-alpha-D-ribosyl)-5,6-dimethylbenzimidazole + H2O <=> alpha-Ribazole + Orthophosphate (R04594, EC 3.1.3.73). Catalysed by alpha-ribazole phosphatase: APECO78_06770.
8) Adenosine-GDP-cobinamide + alpha-Ribazole => Cobamide coenzyme. Cobamide coenzyme + GMP <=> Adenosine-GDP-cobinamide + alpha-Ribazole (R05223, EC 2.7.8.26). Catalysed by adenosylcobinamide-GDP ribazoletransferase: cobS (APECO78_13755).

Reaction sequence 22 (genes listed for only part of it)
1) Tetrahydrofolate => 5,10-Methylenetetrahydrofolate. 5,10-Methylenetetrahydrofolate + Glycine + H2O <=> Tetrahydrofolate + L-Serine (R00945, EC 2.1.2.1). Catalysed by glycine hydroxymethyltransferase: APECO78_16485.
2) 5,10-Methylenetetrahydrofolate <=> 5,10-Methenyltetrahydrofolate. 5,10-Methylenetetrahydrofolate + NADP+ <=> 5,10-Methenyltetrahydrofolate + NADPH (R01220, EC 1.5.1.5). Catalysed by methylenetetrahydrofolate dehydrogenase (NADP+) / methenyltetrahydrofolate cyclohydrolase: APECO78_06145.
3) 5,10-Methenyltetrahydrofolate <=> 10-Formyltetrahydrofolate. 5,10-Methenyltetrahydrofolate + H2O <=> 10-Formyltetrahydrofolate + H+ (R01655, EC 3.5.4.9). Catalysed by methylenetetrahydrofolate dehydrogenase (NADP+) / methenyltetrahydrofolate cyclohydrolase: APECO78_06145.
4) 10-Formyltetrahydrofolate => Tetrahydrofolate. Reaction R00943. No gene is listed for this step.

Further reactions
  Coproporphyrin III => Fe-coproporphyrin III. Fe-coproporphyrin III + 2 H+ <=> Coproporphyrin III + Fe2+ (R11329, EC 4.99.1.9). Catalysed by protoporphyrin/coproporphyrin ferrochelatase: hemH.
  D-Fructose 6-phosphate => D-Mannose 6-phosphate. D-Mannose 6-phosphate <=> D-Fructose 6-phosphate (R00772, EC 5.3.1.8). Catalysed by mannose-6-phosphate isomerase: APECO78_11870.
  D-Glucose 1-phosphate => UDP-glucose. UTP + D-Glucose 1-phosphate <=> Diphosphate + UDP-glucose (R00289, EC 2.7.7.9). Catalysed by UTP--glucose-1-phosphate uridylyltransferase: APECO78_10050, APECO78_13940.
  UDP-glucose => UDP-glucuronate. UDP-glucose + H2O + 2 NAD+ <=> UDP-glucuronate + 2 NADH + 2 H+ (R00286, EC 1.1.1.22). Catalysed by UDPglucose 6-dehydrogenase: APECO78_13875.
  beta-D-Glucuronoside => D-Glucuronate. H2O + beta-D-Glucuronoside <=> D-Glucuronate + Alcohol (R01478, EC 3.2.1.31). Catalysed by beta-glucuronidase: APECO78_11895.
  Thiamin monophosphate => Thiamine. Thiamin monophosphate + H2O <=> Thiamine + Orthophosphate (R02135, EC 3.1.3.1). Catalysed by alkaline phosphatase: APECO78_05420.
  8-Amino-7-(carboxyamino)nonanoate => Dethiobiotin. 8-Amino-7-(carboxyamino)nonanoate + ATP <=> Dethiobiotin + ADP + Orthophosphate (R12934, EC 6.3.3.3). Catalysed by dethiobiotin synthetase: bioD, APECO78_11765.
  Chorismate => 4-Amino-4-deoxychorismate. Chorismate + L-Glutamine <=> 4-Amino-4-deoxychorismate + L-Glutamate (R01716, EC 2.6.1.85). Catalysed by para-aminobenzoate synthetase component II: APECO78_20595; para-aminobenzoate synthetase component I: APECO78_12860.
  4-Amino-4-deoxychorismate => 4-Aminobenzoate. 4-Amino-4-deoxychorismate <=> 4-Aminobenzoate + Pyruvate (R05553, EC 4.1.3.38). Catalysed by 4-amino-4-deoxychorismate lyase: APECO78_09440.
  Phylloquinone => Phylloquinol. Phylloquinone + NADH + H+ <=> Phylloquinol + NAD+ (R03816, EC 1.6.5.2). Catalysed by NAD(P)H dehydrogenase (quinone): APECO78_09010; NAD(P)H dehydrogenase (quinone): APECO78_02035.
  Heme => Heme O. Heme + H2O + trans,trans-Farnesyl diphosphate <=> Heme O + Diphosphate (R07411, EC 2.5.1.141). Catalysed by heme o synthase: APECO78_05650.
  GTP => 7,8-Dihydroneopterin 3'-triphosphate. GTP + H2O <=> 7,8-Dihydroneopterin 3'-triphosphate + Formate (R00424, EC 3.5.4.16). Catalysed by GTP cyclohydrolase IA: APECO78_14480.
  7,8-Dihydroneopterin 3'-triphosphate => 6-Pyruvoyltetrahydropterin. 7,8-Dihydroneopterin 3'-triphosphate <=> 6-Pyruvoyltetrahydropterin + Triphosphate (R04286, EC 4.2.3.12). Catalysed by 6-pyruvoyltetrahydropterin/6-carboxytetrahydropterin synthase: APECO78_17435.
  4-Methyl-5-(2-phosphooxyethyl)thiazole + 4-Amino-5-hydroxymethyl-2-methylpyrimidine diphosphate => Thiamin monophosphate. 4-Amino-5-hydroxymethyl-2-methylpyrimidine diphosphate + 4-Methyl-5-(2-phosphooxyethyl)thiazole <=> Diphosphate + Thiamin monophosphate (R03223, EC 2.5.1.3). Catalysed by thiamine-phosphate pyrophosphorylase: APECO78_00730.
  Menaquinone => Menaquinol. Menaquinone + H+ + NADH <=> Menaquinol + NAD+ (R02964, EC 1.6.5.2). Catalysed by NAD(P)H dehydrogenase (quinone): APECO78_09010; NAD(P)H dehydrogenase (quinone): APECO78_02035.
  NAD+ => NADP+. ATP + NAD+ <=> ADP + NADP+ (R00104, EC 2.7.1.23). Catalysed by NAD+ kinase: APECO78_16790.
  Dihydrofolate <=> Folate. Dihydrofolate + NAD+ <=> Folate + NADH + H+ (R02235, EC 1.5.1.3). Catalysed by dihydrofolate reductase: APECO78_03700.
  Folate => Tetrahydrofolate. Tetrahydrofolate + 2 NAD+ <=> Folate + 2 NADH + 2 H+ (R00937, EC 1.5.1.3). Catalysed by dihydrofolate reductase: APECO78_03700.
  Tetrahydrofolate <=> THF-L-glutamate. ATP + Tetrahydrofolate + L-Glutamate <=> ADP + Orthophosphate + THF-L-glutamate (R00942, EC 6.3.2.17). Catalysed by dihydrofolate synthase / folylpolyglutamate synthase: APECO78_15395.
  Folate => Tetrahydrofolate. Tetrahydrofolate + 2 NADP+ <=> Folate + 2 NADPH + 2 H+ (R00940, EC 1.5.1.3). Catalysed by dihydrofolate reductase: APECO78_03700.
  Dihydrofolate <=> Folate. Dihydrofolate + NADP+ <=> Folate + NADPH + H+ (R02236, EC 1.5.1.3). Catalysed by dihydrofolate reductase: APECO78_03700.
  4-Amino-5-hydroxymethyl-2-methylpyrimidine => 4-Amino-2-methyl-5-(phosphooxymethyl)pyrimidine. ATP + 4-Amino-5-hydroxymethyl-2-methylpyrimidine <=> ADP + 4-Amino-2-methyl-5-(phosphooxymethyl)pyrimidine (R03471, EC 2.7.1.49). Catalysed by hydroxymethylpyrimidine/phosphomethylpyrimidine kinase: APECO78_14230.
  5-(2-Hydroxyethyl)-4-methylthiazole => 4-Methyl-5-(2-phosphooxyethyl)thiazole. ATP + 5-(2-Hydroxyethyl)-4-methylthiazole <=> ADP + 4-Methyl-5-(2-phosphooxyethyl)thiazole (R04448, EC 2.7.1.50). Catalysed by hydroxyethylthiazole kinase: APECO78_14235.
  Enzyme N6-(dihydrolipoyl)lysine <=> Enzyme N6-(lipoyl)lysine. Enzyme N6-(dihydrolipoyl)lysine + NAD+ <=> Enzyme N6-(lipoyl)lysine + NADH + H+ (R07618, EC 1.8.1.4). Catalysed by dihydrolipoyl dehydrogenase: APECO78_04020.
  Pyridoxal <=> Pyridoxal phosphate. ATP + Pyridoxal <=> ADP + Pyridoxal phosphate (R00174, EC 2.7.1.35). Catalysed by pyridoxine kinase: APECO78_12000, pdxK (APECO78_15825).
  L-Methionine => S-Adenosyl-L-methionine. Orthophosphate + Diphosphate + S-Adenosyl-L-methionine <=> ATP + L-Methionine + H2O (R00177, EC 2.5.1.6). Catalysed by S-adenosylmethionine synthetase: APECO78_18445.
  Nicotinamide => Nicotinate. Nicotinamide + H2O <=> Nicotinate + Ammonia (R01268, EC 3.5.1.19). Catalysed by nicotinamidase/pyrazinamidase: APECO78_12675.
  Nicotinate => Nicotinate D-ribonucleotide. Nicotinate D-ribonucleotide + Diphosphate + ADP + Orthophosphate <=> Nicotinate + 5-Phospho-alpha-D-ribose 1-diphosphate + ATP + H2O + H+ (R01724, EC 6.3.4.21). Catalysed by nicotinate phosphoribosyltransferase: APECO78_08645.
  Cob(I)alamin => Cobamide coenzyme. ATP + Cob(I)alamin <=> Triphosphate + Cobamide coenzyme (R01492, EC 2.5.1.154, 2.5.1.17). Catalysed by ethanolamine utilization cobalamin adenosyltransferase: APECO78_15990; cob(I)alamin adenosyltransferase: APECO78_10205.
  Pyridoxine <=> Pyridoxine phosphate. ATP + Pyridoxine <=> ADP + Pyridoxine phosphate (R01909, EC 2.7.1.35). Catalysed by pyridoxine kinase: APECO78_12000, pdxK.
  L-Cysteine => [Enzyme]-S-sulfanylcysteine. [Enzyme]-cysteine + L-Cysteine <=> [Enzyme]-S-sulfanylcysteine + L-Alanine (R07460, EC 2.8.1.7). Catalysed by cysteine desulfurase: APECO78_16380.
  Octanoic acid => [Lipoyl-carrier protein E2]-N6-octanoyl-L-lysine. ATP + Octanoic acid + Lipoyl-carrier protein E2 <=> [Lipoyl-carrier protein E2]-N6-octanoyl-L-lysine + AMP + Diphosphate (R12429, EC 6.3.1.20). Catalysed by lipoate---protein ligase: APECO78_03380.
  7,8-Dihydrobiopterin => Tetrahydrobiopterin. Tetrahydrobiopterin + NADP+ <=> 7,8-Dihydrobiopterin + NADPH + H+ (R11765, EC 1.5.1.3). Catalysed by dihydrofolate reductase: APECO78_03700.
  THF-polyglutamate <=> THF-polyglutamate. ATP + THF-polyglutamate(n) + L-Glutamate <=> ADP + Orthophosphate + THF-polyglutamate(n+1) (R04241, EC 6.3.2.17). Catalysed by dihydrofolate synthase / folylpolyglutamate synthase: APECO78_15395.

Other genes on the map
  APECO78_19630: hypothetical protein [K24843]

Name of this pathway: Biosynthesis of cofactors - Escherichia coli APEC O78 (APEC)
KEGG pathway ecoa01240

Modules complete in this genome
  Riboflavin biosynthesis, plants and bacteria, GTP => riboflavin/FMN/FAD (M00125)
  Tetrahydrofolate biosynthesis, GTP => THF (M00126)
  Thiamine biosynthesis, prokaryotes, AIR (+ DXP/tyrosine) => TMP/TPP (M00127)
  Adenine ribonucleotide biosynthesis, IMP => ADP,ATP (M00049)
  De novo pyrimidine biosynthesis, glutamine (+ PRPP) => UMP (M00051)
  Pyrimidine ribonucleotide biosynthesis, UMP => UDP/UTP,CDP/CTP (M00052)
  NAD biosynthesis, aspartate => quinolinate => NAD (M00115)
  Menaquinone biosynthesis, chorismate (+ polyprenyl-PP) => menaquinol (M00116)
  Ubiquinone biosynthesis, prokaryotes, chorismate (+ polyprenyl-PP) => ubiquinol (M00117)
  Glutathione biosynthesis, glutamate => glutathione (M00118)
  Pantothenate biosynthesis, valine/L-aspartate => pantothenate (M00119)
  Coenzyme A biosynthesis, pantothenate => CoA (M00120)
  Heme biosynthesis, plants and bacteria, glutamate => heme (M00121)
  Biotin biosynthesis, pimeloyl-ACP/CoA => biotin (M00123)
  Pyridoxal phosphate biosynthesis, erythrose-4P => pyridoxal-P (M00124)
  Pimeloyl-ACP biosynthesis, BioC-BioH pathway, malonyl-ACP => pimeloyl-ACP (M00572)
  Siroheme biosynthesis, glutamyl-tRNA => siroheme (M00846)
  Lipoic acid biosynthesis, plants and bacteria, octanoyl-ACP => dihydrolipoyl-E2/H (M00881)
  Molybdenum cofactor biosynthesis, GTP => molybdenum cofactor (M00880)
  Ubiquinone biosynthesis, O2-independent, prokaryotes, chorismate (+ polyprenyl-PP) => ubiquinol (M00989)
